Biosynthesis of nucleotide sugars - Gynuella sunshinyii
KEGG pathway gsn01250
Organism: Gynuella sunshinyii (Prokaryotes > Bacteria > other Gammaproteobacteria > Gynuella)
Derived from the reference map by orthology, which does not show that the pathway is active here.
Class: Pathway map

UDP-MurNAc biosynthesis, Fru-6P => UDP-MurNAc (module M00995, complete in this genome):
1. D-Fructose 6-phosphate => D-Glucosamine 6-phosphate. L-Glutamine + D-Fructose 6-phosphate <=> L-Glutamate + D-Glucosamine 6-phosphate (R00768, EC 2.6.1.16). Catalysed by glutamine---fructose-6-phosphate transaminase (isomerizing): YC6258_00407.
2. D-Glucosamine 6-phosphate => alpha-D-Glucosamine 1-phosphate. alpha-D-Glucosamine 1-phosphate <=> D-Glucosamine 6-phosphate (R02060, EC 5.4.2.10). Catalysed by phosphoglucosamine mutase: YC6258_05251.
3. alpha-D-Glucosamine 1-phosphate => N-Acetyl-alpha-D-glucosamine 1-phosphate. Acetyl-CoA + alpha-D-Glucosamine 1-phosphate <=> CoA + N-Acetyl-alpha-D-glucosamine 1-phosphate (R05332, EC 2.3.1.157). Catalysed by bifunctional UDP-N-acetylglucosamine pyrophosphorylase / glucosamine-1-phosphate N-acetyltransferase: YC6258_00405.
4. N-Acetyl-alpha-D-glucosamine 1-phosphate => UDP-N-acetyl-alpha-D-glucosamine. UTP + N-Acetyl-alpha-D-glucosamine 1-phosphate <=> Diphosphate + UDP-N-acetyl-alpha-D-glucosamine (R00416, EC 2.7.7.23). Catalysed by bifunctional UDP-N-acetylglucosamine pyrophosphorylase / glucosamine-1-phosphate N-acetyltransferase: YC6258_00405.
5. UDP-N-acetyl-alpha-D-glucosamine => UDP-N-acetyl-3-(1-carboxyvinyl)-D-glucosamine. Phosphoenolpyruvate + UDP-N-acetyl-alpha-D-glucosamine <=> UDP-N-acetyl-3-(1-carboxyvinyl)-D-glucosamine + Orthophosphate (R00660, EC 2.5.1.7). Catalysed by UDP-N-acetylglucosamine 1-carboxyvinyltransferase: YC6258_04470.
6. UDP-N-acetyl-3-(1-carboxyvinyl)-D-glucosamine => UDP-N-acetylmuramate. UDP-N-acetylmuramate + NAD+ <=> UDP-N-acetyl-3-(1-carboxyvinyl)-D-glucosamine + NADH + H+ (R03191, EC 1.3.1.98). Catalysed by UDP-N-acetylmuramate dehydrogenase: YC6258_03794. Alternatively: UDP-N-acetylmuramate + NADP+ <=> UDP-N-acetyl-3-(1-carboxyvinyl)-D-glucosamine + NADPH + H+ (R03192, EC 1.3.1.98). Catalysed by UDP-N-acetylmuramate dehydrogenase: YC6258_03794.

CMP-KDO biosynthesis, ribulose-5P => CMP-KDO (module M00063, complete in this genome):
1. D-Ribulose 5-phosphate => D-Arabinose 5-phosphate. D-Arabinose 5-phosphate <=> D-Ribulose 5-phosphate (R01530, EC 5.3.1.13). Catalysed by arabinose-5-phosphate isomerase: YC6258_01847.
2. D-Arabinose 5-phosphate => 3-Deoxy-D-manno-octulosonate 8-phosphate. 3-Deoxy-D-manno-octulosonate 8-phosphate + Orthophosphate <=> Phosphoenolpyruvate + D-Arabinose 5-phosphate + H2O (R03254, EC 2.5.1.55). Catalysed by 2-dehydro-3-deoxyphosphooctonate aldolase (KDO 8-P synthase): YC6258_03807.
3. 3-Deoxy-D-manno-octulosonate 8-phosphate => 3-Deoxy-D-manno-octulosonate. 3-Deoxy-D-manno-octulosonate 8-phosphate + H2O <=> 3-Deoxy-D-manno-octulosonate + Orthophosphate (R03350, EC 3.1.3.45). Catalysed by 3-deoxy-D-manno-octulosonate 8-phosphate phosphatase (KDO 8-P phosphatase): YC6258_03808.
4. 3-Deoxy-D-manno-octulosonate => CMP-3-deoxy-D-manno-octulosonate. CTP + 3-Deoxy-D-manno-octulosonate <=> Diphosphate + CMP-3-deoxy-D-manno-octulosonate (R03351, EC 2.7.7.38). Catalysed by 3-deoxy-manno-octulosonate cytidylyltransferase (CMP-KDO synthetase): YC6258_03796.

dTDP-L-Rha biosynthesis, Glc-1P => dTDP-L-Rha (module M00793, complete in this genome):
1. D-Glucose 1-phosphate => dTDP-glucose. dTTP + D-Glucose 1-phosphate <=> Diphosphate + dTDP-glucose (R02328, EC 2.7.7.24). Catalysed by glucose-1-phosphate thymidylyltransferase: YC6258_00399.
2. dTDP-glucose => dTDP-4-oxo-6-deoxy-D-glucose. dTDP-glucose <=> dTDP-4-oxo-6-deoxy-D-glucose + H2O (R06513, EC 4.2.1.46). Catalysed by dTDP-glucose 4,6-dehydratase: YC6258_00401.
3. dTDP-4-oxo-6-deoxy-D-glucose <=> dTDP-4-dehydro-beta-L-rhamnose (R06514, EC 5.1.3.13). Catalysed by dTDP-4-dehydrorhamnose 3,5-epimerase: YC6258_00398.
4. dTDP-4-dehydro-beta-L-rhamnose => dTDP-L-rhamnose. dTDP-L-rhamnose + NADP+ <=> dTDP-4-dehydro-beta-L-rhamnose + NADPH + H+ (R02777, EC 1.1.1.133). Catalysed by dTDP-4-dehydrorhamnose reductase: YC6258_00400, YC6258_04406.

UDP-Glc biosynthesis, Glc => UDP-Glc (module M00549, complete in this genome):
1. alpha-D-Glucose => alpha-D-Glucose 6-phosphate. ATP + alpha-D-Glucose <=> ADP + alpha-D-Glucose 6-phosphate (R01786, EC 2.7.1.2). Catalysed by glucokinase: YC6258_02926.
2. alpha-D-Glucose 6-phosphate => D-Glucose 1-phosphate. D-Glucose 1-phosphate <=> alpha-D-Glucose 6-phosphate (R00959, EC 5.4.2.2). Catalysed by phosphomannomutase / phosphoglucomutase: YC6258_01082.
3. D-Glucose 1-phosphate => UDP-glucose. UTP + D-Glucose 1-phosphate <=> Diphosphate + UDP-glucose (R00289, EC 2.7.7.9). Catalysed by UTP--glucose-1-phosphate uridylyltransferase: YC6258_02916.

GDP-Man biosynthesis, Fru-6P => GDP-Man (module M01000, complete in this genome):
1. D-Fructose 6-phosphate <=> D-Mannose 6-phosphate. D-Mannose 6-phosphate <=> D-Fructose 6-phosphate (R00772, EC 5.3.1.8). Catalysed by mannose-1-phosphate guanylyltransferase / mannose-6-phosphate isomerase: YC6258_00974.
2. D-Mannose 6-phosphate <=> D-Mannose 1-phosphate (R01818, EC 5.4.2.8). Catalysed by phosphomannomutase: YC6258_03897; phosphomannomutase / phosphoglucomutase: YC6258_01082.
3. D-Mannose 1-phosphate => GDP-mannose. GTP + D-Mannose 1-phosphate <=> Diphosphate + GDP-mannose (R00885, EC 2.7.7.13). Catalysed by mannose-1-phosphate guanylyltransferase: YC6258_03258; mannose-1-phosphate guanylyltransferase / mannose-6-phosphate isomerase: YC6258_00974.

GDP-6-deoxy-Tal biosynthesis, GDP-Man => GDP-6-deoxy-Tal (module M01019, complete in this genome):
1. GDP-mannose => GDP-4-dehydro-6-deoxy-D-mannose. GDP-mannose <=> GDP-4-dehydro-6-deoxy-D-mannose + H2O (R00888, EC 4.2.1.47). Catalysed by GDPmannose 4,6-dehydratase: YC6258_05310.
2. GDP-4-dehydro-6-deoxy-D-mannose => GDP-6-deoxy-D-talose. GDP-6-deoxy-D-talose + NAD+ <=> GDP-4-dehydro-6-deoxy-D-mannose + NADH + H+ (R03396, EC 1.1.1.135). Catalysed by GDP-6-deoxy-D-talose 4-dehydrogenase: YC6258_05311. Alternatively: GDP-6-deoxy-D-talose + NADP+ <=> GDP-4-dehydro-6-deoxy-D-mannose + NADPH + H+ (R03398, EC 1.1.1.135). Catalysed by GDP-6-deoxy-D-talose 4-dehydrogenase: YC6258_05311.

UDP-Gal biosynthesis, Gal => UDP-Gal (module M00554, complete in this genome):
1. alpha-D-Galactose => alpha-D-Galactose 1-phosphate. ATP + alpha-D-Galactose <=> ADP + alpha-D-Galactose 1-phosphate (R01092, EC 2.7.1.6). Catalysed by galactokinase: YC6258_04341.
2. alpha-D-Galactose 1-phosphate => UDP-alpha-D-galactose. UDP-glucose + alpha-D-Galactose 1-phosphate <=> D-Glucose 1-phosphate + UDP-alpha-D-galactose (R00955, EC 2.7.7.12). Catalysed by UDPglucose--hexose-1-phosphate uridylyltransferase: YC6258_04340.

UDP-GlcA/GalA biosynthesis, UDP-Glc => UDP-GlcA => UDP-GalA (module M00999, complete in this genome):
1. UDP-glucose => UDP-glucuronate. UDP-glucose + H2O + 2 NAD+ <=> UDP-glucuronate + 2 NADH + 2 H+ (R00286, EC 1.1.1.22). Catalysed by UDPglucose 6-dehydrogenase: YC6258_03246.
2. UDP-glucuronate <=> UDP-D-galacturonate (R01385, EC 5.1.3.6). Catalysed by UDP-glucuronate 4-epimerase: YC6258_03245.

Further reactions:
Sedoheptulose 7-phosphate <=> D-glycero-beta-D-manno-Heptose 7-phosphate (R05645, EC 5.3.1.28). Catalysed by D-sedoheptulose 7-phosphate isomerase: YC6258_02380.
CDP-4-dehydro-6-deoxy-D-glucose => CDP-4-dehydro-3,6-dideoxy-D-glucose. CDP-4-dehydro-3,6-dideoxy-D-glucose + NAD+ + H2O <=> CDP-4-dehydro-6-deoxy-D-glucose + NADH + H+ (R03391, EC 1.17.1.1). Catalysed by CDP-4-dehydro-6-deoxyglucose reductase, E3: YC6258_01433.
CDP-4-dehydro-6-deoxy-D-glucose => CDP-4-dehydro-3,6-dideoxy-D-glucose. CDP-4-dehydro-3,6-dideoxy-D-glucose + NADP+ + H2O <=> CDP-4-dehydro-6-deoxy-D-glucose + NADPH + H+ (R03392, EC 1.17.1.1). Catalysed by CDP-4-dehydro-6-deoxyglucose reductase, E3: YC6258_01433.
Sedoheptulose 7-phosphate <=> D-glycero-alpha-D-manno-Heptose 7-phosphate (R09769, EC 5.3.1.28). Catalysed by D-sedoheptulose 7-phosphate isomerase: YC6258_02380.
N-Acetylmuramic acid 6-phosphate => N-Acetylmuramate. N-Acetylmuramic acid 6-phosphate + H2O <=> N-Acetylmuramate + Orthophosphate (R11785, EC 3.1.3.105). Catalysed by N-acetyl-D-muramate 6-phosphate phosphatase: YC6258_04422.
UDP-glucose <=> UDP-alpha-D-galactose (R00291, EC 5.1.3.2). Catalysed by UDP-glucose 4-epimerase: YC6258_00411.
D-Glucose 1-phosphate => ADP-glucose. ATP + D-Glucose 1-phosphate <=> Diphosphate + ADP-glucose (R00948, EC 2.7.7.27). Catalysed by glucose-1-phosphate adenylyltransferase: YC6258_02432.
GDP-mannose => GDP-D-mannuronate. GDP-mannose + H2O + 2 NAD+ <=> GDP-D-mannuronate + 2 NADH + 2 H+ (R00880, EC 1.1.1.132). Catalysed by GDP-mannose 6-dehydrogenase: YC6258_00963.
alpha-D-Glucose 6-phosphate <=> D-Fructose 6-phosphate (R13199, EC 5.3.1.9). Catalysed by glucose-6-phosphate isomerase: YC6258_05219.
D-Fructose => D-Fructose 6-phosphate. ATP + D-Fructose <=> ADP + D-Fructose 6-phosphate (R00760, EC 2.7.1.4). Catalysed by fructokinase: YC6258_00565.

Modules complete in this genome:
CMP-KDO biosynthesis, ribulose-5P => CMP-KDO (M00063)
UDP-Glc biosynthesis, Glc => UDP-Glc (M00549)
UDP-Gal biosynthesis, Gal => UDP-Gal (M00554)
dTDP-L-Rha biosynthesis, Glc-1P => dTDP-L-Rha (M00793)
UDP-GlcNAc biosynthesis, prokaryotes, Fru-6P => UDP-GlcNAc (M00909)
UDP-MurNAc biosynthesis, Fru-6P => UDP-MurNAc (M00995)
UDP-GlcA/GalA biosynthesis, UDP-Glc => UDP-GlcA => UDP-GalA (M00999)
GDP-Man biosynthesis, Fru-6P => GDP-Man (M01000)
GDP-6-deoxy-Tal biosynthesis, GDP-Man => GDP-6-deoxy-Tal (M01019)
